One subsystem of Faecalibacterium_cf (ChildrenGutMicrobialGEMs), a genome-scale metabolic model of an organism that the file does not name: 3 reactions.

- 2 H+ + Carbamate <-> CO2 + NH3 in the cytosol. carbamate hydro-lyase (EC 3.5.1.110), encoded by unknown gene. KEGG R07316.
- H2O + NAD + Nitrous oxide -> 2 H+ + NADH + 2 NO in the cytosol. Nitrous-oxide:(acceptor) oxidoreductase (NO-forming) (EC 1.7.1.14), encoded by unknown gene. KEGG R02492.
- 6 H+ + 16 ADP + 16 Phosphate + 2 NH3 + 8 Oxidizedferredoxin + H2 -> 16 ATP + 16 H2O + 8 Reducedferredoxin + N2 in the cytosol. reduced ferredoxin:dinitrogen oxidoreductase (ATP-hydrolysing) (EC 1.18.6.1), encoded by unknown gene. KEGG R05185.

Subsystem: Nitrogen metabolism